One subsystem of Lactobacillus rhamnosus strain L156.4 (Tjmoutinho/Lactobacillus), a genome-scale metabolic model of Lacticaseibacillus rhamnosus: 7 reactions and 5 genes.
The model file names no subsystems; reactions are grouped by the subsystem or pathway that their identifiers have in BiGG, VMH, KEGG or MetaCyc, so a group may be only a fragment of its pathway.

1. UDP-N-acetylmuramoyl-L-alanyl-D-glutamate:L-lysine gamma-ligase (ADP-forming), EC 6.3.2.7
   ATP + L-Lysine + UDP-N-acetylmuramoyl-L-alanyl-D-glutamate ⇌ ADP + Phosphate + H+ + UDP-N-acetylmuramoyl-L-alanyl-D-glutamyl-L-lysine  (cytosol)
   Genes: 47715_._248_._peg_._407

2. Undecaprenyl-diphosphate phosphohydrolase, EC 3.6.1.27
   H2O + Bactoprenyl diphosphate → Phosphate + 2 H+ + Undecaprenylphosphate  (cytosol)
   Genes: 47715_._248_._peg_._568

3. UDPMurAc(oyl-L-Ala-D-gamma-Glu-L-Lys-D-Ala-D-Ala):undecaprenyl-phosphate phospho-N-acetylmuramoyl-pentapeptide-transferase, EC 2.7.8.13
   Undecaprenylphosphate + UDPMurAc(oyl-L-Ala-D-gamma-Glu-L-Lys-D-Ala-D-Ala) ⇌ UMP + MurAc(oyl-L-Ala-D-gamma-Glu-L-Lys-D-Ala-D-Ala)-diphospho- undecaprenol  (cytosol)
   Genes: 47715_._248_._peg_._1003

4. UDP-N-acetylmuramoyl-L-alanyl-gamma-D-glutamyl-meso-2,6-diaminopimeloyl-D-alanyl-D-alanine:undecaprenyl-phosphate phospho-N-acetylmuramoyl-pentapeptide-transferase, EC 2.7.8.13
   Undecaprenylphosphate + UDP-N-acetylmuramoyl-L-alanyl-D-glutamyl-6-carboxy-L-lysyl-D-alanyl- D-alanine ⇌ UMP + Undecaprenyl-diphospho-N-acetylmuramoyl-L-alanyl-D-glutamyl-meso-2-6-diaminopimeloyl-D-alanyl-D-alanine  (cytosol)
   Genes: 47715_._248_._peg_._1003

5. UDP-N-acetyl-D-glucosamine:undecaprenyl-diphospho-N-acetylmuramoyl-L-alanyl-gamma-D-glutamyl-meso-2,6-diaminopimeloyl-D-alanyl-D-alanine 4-beta-N-acetylglucosaminlytransferase, EC 2.4.1.227
   UDP-N-acetylglucosamine + Undecaprenyl-diphospho-N-acetylmuramoyl-L-alanyl-D-glutamyl-meso-2-6-diaminopimeloyl-D-alanyl-D-alanine ⇌ UDP + Undecaprenyl-diphospho-N-acetylmuramoyl--N-acetylglucosamine-L-ala-D-glu-meso-2-6-diaminopimeloyl-D-ala-D-ala  (cytosol)
   Genes: 47715_._248_._peg_._1005

6. UDP-N-acetyl-D-glucosamine:N-acetyl-alpha-D-muramyl(oyl-L-Ala-gamma-D-Glu-L-Lys-D-Ala-D-Ala)-diphosphoundecaprenol 4-beta-N-acetylglucosaminlytransferase, EC 2.4.1.227
   UDP-N-acetylglucosamine + MurAc(oyl-L-Ala-D-gamma-Glu-L-Lys-D-Ala-D-Ala)-diphospho- undecaprenol ⇌ UDP + Undecaprenyl-diphospho-N-acetylmuramoyl-(N-acetylglucosamine)-L-alanyl-gamma-D-glutamyl-L-lysyl-D-alanyl-D-alanine  (cytosol)
   Genes: 47715_._248_._peg_._1005

7. Undecaprenyl-diphospho-N-acetylmuramoyl-(N-acetylglucosamine)-L-alanyl-gamma-D-glutamyl-L-lysyl-D-alanyl-D-alanine:ammonia ligase (ADP-forming), EC 6.3.5.-
   ATP + NH3 + Undecaprenyl-diphospho-N-acetylmuramoyl-(N-acetylglucosamine)-L-alanyl-gamma-D-glutamyl-L-lysyl-D-alanyl-D-alanine → ADP + Phosphate + H+ + Undecaprenyl-diphospho-N-acetylmuramoyl-(N-acetylglucosamine)-L-alanyl-D-isoglutaminyl-L-lysyl-D-alanyl-D-alanine  (cytosol)
   Genes: 47715_._248_._peg_._1399

Genes: 47715_._248_._peg_._1005, 47715_._248_._peg_._1003, 47715_._248_._peg_._407, 47715_._248_._peg_._1399, 47715_._248_._peg_._568

Subsystem: Peptidoglycan biosynthesis